AGORA2 Acinetobacter lwoffii TG19636: Histidine metabolism
Organism: Acinetobacter lwoffii TG19636
19 reactions and 22 genes.

- ATP + 5-Phospho-alpha-D-ribose 1-diphosphate => Diphosphate + 1-(5-Phosphoribosyl)-ATP in the cytosol. ATP phosphoribosyltransferase (EC 2.4.2.17), encoded by 1221307.3.2644_2.peg or 1221307.3.3254_1.peg.
- H2O + 1-(5-Phosphoribosyl)-ATP => H+ + Diphosphate + 1-(5-Phosphoribosyl)-AMP in the cytosol. phosphoribosyl-ATP pyrophosphatase (EC 3.6.1.31), encoded by 1221307.3.513_5_4.peg.
- H2O + 1-(5-Phosphoribosyl)-AMP => 1-(5-Phosphoribosyl)-5-[(5-phosphoribosylamino)methylideneamino]imidazole-4-carboxamide in the cytosol. phosphoribosyl-AMP cyclohydrolase (EC 3.5.4.19), encoded by 1221307.3.513_5_4.peg.
- 1-(5-Phosphoribosyl)-5-[(5-phosphoribosylamino)methylideneamino]imidazole-4-carboxamide <=> 5-[(5-phospho-1-deoxyribulos-1-ylamino)methylideneamino]-1-(5-phosphoribosyl)imidazole-4-carboxamide in the cytosol. 1-(5-phosphoribosyl)-5-[(5-phosphoribosylamino)methylideneamino)imidazole-4-carboxamide isomerase (EC 5.3.1.16), encoded by 1221307.3.1989_6.peg.
- L-glutamine + 5-[(5-phospho-1-deoxyribulos-1-ylamino)methylideneamino]-1-(5-phosphoribosyl)imidazole-4-carboxamide => 5-Amino-1-(5-Phospho-D-ribosyl)imidazole-4-carboxamide + D-erythro-1-(Imidazol-4-yl)glycerol 3-phosphate + L-glutamate + H+ in the cytosol. Imidazole-glycerol-3-phosphate synthase (EC 2.4.2.-), encoded by 1221307.3.1986_7.peg.
- D-erythro-1-(Imidazol-4-yl)glycerol 3-phosphate => H2O + 3-(Imidazol-4-yl)-2-oxopropyl phosphate in the cytosol. imidazoleglycerol-phosphate dehydratase (EC 4.2.1.19), encoded by 1221307.3.1985_8.peg.
- 2-Oxoglutarate + L-Histidinol phosphate <=> L-glutamate + 3-(Imidazol-4-yl)-2-oxopropyl phosphate in the cytosol. Histidinol-phosphate aminotransferase (EC 2.6.1.9), encoded by 1221307.3.3252_9.peg.
- H2O + L-Histidinol phosphate => L-Histidinol + phosphate in the cytosol. histidinol-phosphatase (EC 3.1.3.15), no gene assigned.
- H2O + L-Histidinol + 2 NAD+ => 3 H+ + L-histidine + 2 NADH in the cytosol. histidinol dehydrogenase (EC 1.1.1.23), encoded by 1221307.3.3253_15.peg.
- L-histidine => Ammonium + Urocanate in the cytosol. Histidase (EC 4.3.1.3), no gene assigned.
- H2O + Urocanate => 4-Imidazolone-5-propanoate in the cytosol. Urocanase (EC 4.2.1.49), no gene assigned.
- 4-Imidazolone-5-propanoate + H2O => N-Formimidoyl-L-glutamate + H+ in the cytosol. Imidazolonepropionase (EC 3.5.2.7), no gene assigned.
- N-Formimidoyl-L-glutamate + H2O + H+ => Formamide + L-glutamate in the cytosol. formimidoylglutamase (EC 3.5.3.8), encoded by B799_RS0115775.
- H+ + L-histidine => CO2 + Histamine in the cytosol. Histidine Decarboxylase (EC 4.1.1.22, 4.1.1.28), encoded by B799_RS0105070 or WP_005268200.1.
- L-Histidinol + NAD+ <=> H+ + L-Histidinal + NADH in the cytosol. L-histidinol:NAD+ oxidoreductase, encoded by (WP_034439286.1 or B799_RS0117570) or (B799_RS0117570 or WP_034439286.1).
- H2O + L-Histidinal + NAD+ => 2 H+ + L-histidine + NADH in the cytosol. L-histidinal:NAD+ oxidoreductase, encoded by (WP_034439286.1 or B799_RS0117570) or (B799_RS0117570 or WP_034439286.1).
- H2O + imidazole-4-acetaldehyde + NAD+ => 2 H+ + imidazol-4-ylacetate + NADH in the cytosol. Imidazole Acetaldeyde Dehydrogenase (EC 1.2.1.3), encoded by B799_RS0108525 or WP_026056551.1 or WP_004281961.1 or B799_RS0101005 or B799_RS0103455.
- H2O + Indole-3-acetamide => indole-3-acetate + Ammonium in the cytosol. iad[c] amidohydrolase (EC 3.5.1.4), encoded by B799_RS0108140 or B799_RS0104450.
- H2O + N-Formyl-L-aspartate <=> L-aspartate + Formate in the cytosol. N-Formyl-L-aspartate amidohydrolase, encoded by B799_RS0107820 or WP_005094928.1.

Genes: 1221307.3.2644_2.peg, 1221307.3.3254_1.peg, B799_RS0115775, B799_RS0105070, WP_005268200.1, 1221307.3.3253_15.peg, WP_034439286.1, B799_RS0117570, 1221307.3.3252_9.peg, 1221307.3.1986_7.peg, 1221307.3.1985_8.peg, B799_RS0108525, WP_026056551.1, WP_004281961.1, B799_RS0101005, B799_RS0103455, B799_RS0108140, B799_RS0104450, B799_RS0107820, WP_005094928.1, 1221307.3.513_5_4.peg, 1221307.3.1989_6.peg